Metabolic pathways - Stutzerimonas stutzeri RCH2 (part 3 of 8)
KEGG pathway psh01100
Organism: Stutzerimonas stutzeri RCH2 (Prokaryotes > Bacteria > other Gammaproteobacteria > Stutzerimonas)
Projected from a reference pathway through KEGG orthologs, so not all of it need apply to this organism.

PreQ1 biosynthesis, GTP => 7-Aminomethyl-7-deazaguanine (module M00988, complete in this genome):
2) Formamidopyrimidine nucleoside triphosphate <=> 2,5-Diaminopyrimidine nucleoside triphosphate. Reaction R05046 (Psest_1992, Psest_2386), as in step 2 of module M00126.
3) 2,5-Diaminopyrimidine nucleoside triphosphate <=> 2,5-Diamino-6-(5'-triphosphoryl-3',4'-trihydroxy-2'-oxopentyl)-amino-4-oxopyrimidine. Reaction R05048 (Psest_1992, Psest_2386), as in step 3 of module M00126.
4) 2,5-Diamino-6-(5'-triphosphoryl-3',4'-trihydroxy-2'-oxopentyl)-amino-4-oxopyrimidine <=> 7,8-Dihydroneopterin 3'-triphosphate. Reaction R04639 (Psest_1992, Psest_2386), as in step 4 of module M00126.
5) 7,8-Dihydroneopterin 3'-triphosphate <=> 6-Carboxy-5,6,7,8-tetrahydropterin. 7,8-Dihydroneopterin 3'-triphosphate + H2O <=> 6-Carboxy-5,6,7,8-tetrahydropterin + Acetaldehyde + Triphosphate (R09959, EC 4.1.2.50). Catalysed by 6-pyruvoyltetrahydropterin/6-carboxytetrahydropterin synthase: Psest_2010.
6) 6-Carboxy-5,6,7,8-tetrahydropterin <=> 7-Carboxy-7-carbaguanine. 6-Carboxy-5,6,7,8-tetrahydropterin <=> 7-Carboxy-7-carbaguanine + Ammonia (R10002, EC 4.3.99.3). Catalysed by 7-carboxy-7-deazaguanine synthase: Psest_1505.
7) 7-Carboxy-7-carbaguanine <=> 7-Cyano-7-carbaguanine. 2 ATP + Ammonia + 7-Carboxy-7-carbaguanine <=> 2 AMP + 2 Diphosphate + 7-Cyano-7-carbaguanine (R09978, EC 6.3.4.20). Catalysed by 7-cyano-7-deazaguanine synthase: Psest_1506.
8) 7-Cyano-7-carbaguanine <=> 7-Aminomethyl-7-carbaguanine. 7-Aminomethyl-7-carbaguanine + 2 NADP+ <=> 7-Cyano-7-carbaguanine + 2 NADPH + 2 H+ (R07605, EC 1.7.1.13). Catalysed by 7-cyano-7-deazaguanine reductase: Psest_2714.

Methylcitrate cycle (module M00982, complete in this genome):
1) Oxaloacetate + Propanoyl-CoA <=> 2-Methylcitrate. 2-Methylcitrate + CoA <=> Propanoyl-CoA + Oxaloacetate + H2O (R00931, EC 2.3.3.5). Catalysed by 2-methylcitrate synthase: Psest_2320.
2) 2-Methylcitrate <=> 2-Methyl-trans-aconitate. 2-Methylcitrate <=> 2-Methyl-trans-aconitate + H2O (R11263, EC 4.2.1.117). Catalysed by 2-methylcitrate dehydratase (2-methyl-trans-aconitate forming): Psest_2319.
3) 2-Methyl-trans-aconitate <=> (Z)-But-2-ene-1,2,3-tricarboxylate (R11264, EC 5.3.3.-). Catalysed by 2-methylaconitate isomerase: Psest_2318.
4) (Z)-But-2-ene-1,2,3-tricarboxylate <=> (2S,3R)-3-Hydroxybutane-1,2,3-tricarboxylate. (2S,3R)-3-Hydroxybutane-1,2,3-tricarboxylate <=> (Z)-But-2-ene-1,2,3-tricarboxylate + H2O (R04425, EC 4.2.1.99). Catalysed by aconitate hydratase 2 / 2-methylisocitrate dehydratase: Psest_2309.
5) (2S,3R)-3-Hydroxybutane-1,2,3-tricarboxylate <=> Succinate. (2S,3R)-3-Hydroxybutane-1,2,3-tricarboxylate <=> Pyruvate + Succinate (R00409, EC 4.1.3.30). Catalysed by isocitrate/methylisocitrate lyase: Psest_2014; methylisocitrate lyase: Psest_2321.
6) Succinate <=> Fumarate. Reaction R02164 (Psest_2496, Psest_2495, Psest_2498, Psest_2497), as in step 8 of module M00009.
7) Fumarate <=> (S)-Malate. Reaction R01082 (Psest_3193, Psest_2682), as in step 9 of module M00009.
8) (S)-Malate <=> Oxaloacetate. Reaction R00361 (Psest_3238), as in step 10 of module M00009.

Shikimate pathway, phosphoenolpyruvate + erythrose-4P => chorismate (module M00022, complete in this genome):
1) Phosphoenolpyruvate + D-Erythrose 4-phosphate <=> 2-Dehydro-3-deoxy-D-arabino-heptonate 7-phosphate. Phosphoenolpyruvate + D-Erythrose 4-phosphate + H2O <=> 2-Dehydro-3-deoxy-D-arabino-heptonate 7-phosphate + Orthophosphate (R01826, EC 2.5.1.54). Catalysed by 3-deoxy-7-phosphoheptulonate synthase: Psest_1801, Psest_2331, Psest_3030.
2) 2-Dehydro-3-deoxy-D-arabino-heptonate 7-phosphate <=> 3-Dehydroquinate. 2-Dehydro-3-deoxy-D-arabino-heptonate 7-phosphate <=> 3-Dehydroquinate + Orthophosphate (R03083, EC 4.2.3.4). Catalysed by 3-dehydroquinate synthase: Psest_3713.
3) 3-Dehydroquinate <=> 3-Dehydroshikimate. 3-Dehydroquinate <=> 3-Dehydroshikimate + H2O (R03084, EC 4.2.1.10). Catalysed by 3-dehydroquinate dehydratase II: Psest_1021.
4) 3-Dehydroshikimate <=> Shikimate. Shikimate + NADP+ <=> 3-Dehydroshikimate + NADPH + H+ (R02413, EC 1.1.1.25). Catalysed by shikimate dehydrogenase: Psest_0029.
5) Shikimate <=> Shikimate 3-phosphate. ATP + Shikimate <=> ADP + Shikimate 3-phosphate (R02412, EC 2.7.1.71). Catalysed by shikimate kinase: Psest_3714.
6) Shikimate 3-phosphate <=> 5-O-(1-Carboxyvinyl)-3-phosphoshikimate. Phosphoenolpyruvate + Shikimate 3-phosphate <=> Orthophosphate + 5-O-(1-Carboxyvinyl)-3-phosphoshikimate (R03460, EC 2.5.1.19). Catalysed by cyclohexadieny/prephenate dehydrogenase / 3-phosphoshikimate 1-carboxyvinyltransferase: Psest_1986.
7) 5-O-(1-Carboxyvinyl)-3-phosphoshikimate <=> Chorismate. 5-O-(1-Carboxyvinyl)-3-phosphoshikimate <=> Chorismate + Orthophosphate (R01714, EC 4.2.3.5). Catalysed by chorismate synthase: Psest_1903.

Pyridoxal phosphate biosynthesis, erythrose-4P => pyridoxal-P (module M00124, complete in this genome):
1) D-Erythrose 4-phosphate <=> 4-Phospho-D-erythronate. D-Erythrose 4-phosphate + NAD+ + H2O <=> 4-Phospho-D-erythronate + NADH + H+ (R01825, EC 1.2.1.72). Catalysed by D-erythrose 4-phosphate dehydrogenase: Psest_0329.
2) 4-Phospho-D-erythronate <=> 2-Oxo-3-hydroxy-4-phosphobutanoate. 4-Phospho-D-erythronate + NAD+ <=> 2-Oxo-3-hydroxy-4-phosphobutanoate + NADH + H+ (R04210, EC 1.1.1.290). Catalysed by erythronate-4-phosphate dehydrogenase: Psest_2548.
3) 2-Oxo-3-hydroxy-4-phosphobutanoate <=> O-Phospho-4-hydroxy-L-threonine. O-Phospho-4-hydroxy-L-threonine + 2-Oxoglutarate <=> 2-Oxo-3-hydroxy-4-phosphobutanoate + L-Glutamate (R05085, EC 2.6.1.52). Catalysed by phosphoserine aminotransferase: Psest_1983, Psest_2281.
4) O-Phospho-4-hydroxy-L-threonine <=> 2-Amino-3-oxo-4-phosphonooxybutyrate. O-Phospho-4-hydroxy-L-threonine + NAD+ <=> 2-Amino-3-oxo-4-phosphonooxybutyrate + NADH + H+ (R05681, EC 1.1.1.262). Catalysed by 4-hydroxythreonine-4-phosphate dehydrogenase: Psest_3667.
5) 2-Amino-3-oxo-4-phosphonooxybutyrate <=> 3-Amino-2-oxopropyl phosphate. 2-Amino-3-oxo-4-phosphonooxybutyrate <=> 3-Amino-2-oxopropyl phosphate + CO2 (R07406, EC 1.1.1.262). Catalysed by 4-hydroxythreonine-4-phosphate dehydrogenase: Psest_3667.
6) 3-Amino-2-oxopropyl phosphate <=> Pyridoxine phosphate. 3-Amino-2-oxopropyl phosphate + 1-Deoxy-D-xylulose 5-phosphate <=> Pyridoxine phosphate + Orthophosphate + 2 H2O (R05838, EC 2.6.99.2). Catalysed by pyridoxine 5-phosphate synthase: Psest_3089.
7) Pyridoxine phosphate <=> Pyridoxal phosphate. Pyridoxine phosphate + Oxygen <=> Hydrogen peroxide + Pyridoxal phosphate (R00278, EC 1.4.3.5). Catalysed by pyridoxamine 5'-phosphate oxidase: Psest_2854.

UDP-MurNAc biosynthesis, Fru-6P => UDP-MurNAc (module M00995, complete in this genome):
1) D-Fructose 6-phosphate <=> D-Glucosamine 6-phosphate. L-Glutamine + D-Fructose 6-phosphate <=> L-Glutamate + D-Glucosamine 6-phosphate (R00768, EC 2.6.1.16). Catalysed by glutamine---fructose-6-phosphate transaminase (isomerizing): Psest_4349.
2) D-Glucosamine 6-phosphate <=> alpha-D-Glucosamine 1-phosphate. alpha-D-Glucosamine 1-phosphate <=> D-Glucosamine 6-phosphate (R02060, EC 5.4.2.10). Catalysed by phosphoglucosamine mutase: Psest_0974.
3) alpha-D-Glucosamine 1-phosphate <=> N-Acetyl-alpha-D-glucosamine 1-phosphate. Acetyl-CoA + alpha-D-Glucosamine 1-phosphate <=> CoA + N-Acetyl-alpha-D-glucosamine 1-phosphate (R05332, EC 2.3.1.157). Catalysed by bifunctional UDP-N-acetylglucosamine pyrophosphorylase / glucosamine-1-phosphate N-acetyltransferase: Psest_4352.
4) N-Acetyl-alpha-D-glucosamine 1-phosphate <=> UDP-N-acetyl-alpha-D-glucosamine. UTP + N-Acetyl-alpha-D-glucosamine 1-phosphate <=> Diphosphate + UDP-N-acetyl-alpha-D-glucosamine (R00416, EC 2.7.7.23). Catalysed by bifunctional UDP-N-acetylglucosamine pyrophosphorylase / glucosamine-1-phosphate N-acetyltransferase: Psest_4352.
5) UDP-N-acetyl-alpha-D-glucosamine <=> UDP-N-acetyl-3-(1-carboxyvinyl)-D-glucosamine. Phosphoenolpyruvate + UDP-N-acetyl-alpha-D-glucosamine <=> UDP-N-acetyl-3-(1-carboxyvinyl)-D-glucosamine + Orthophosphate (R00660, EC 2.5.1.7). Catalysed by UDP-N-acetylglucosamine 1-carboxyvinyltransferase: Psest_3300.
6) UDP-N-acetyl-3-(1-carboxyvinyl)-D-glucosamine <=> UDP-N-acetylmuramate. UDP-N-acetylmuramate + NAD+ <=> UDP-N-acetyl-3-(1-carboxyvinyl)-D-glucosamine + NADH + H+ (R03191, EC 1.3.1.98). Catalysed by UDP-N-acetylmuramate dehydrogenase: Psest_1678. Alternatively: UDP-N-acetylmuramate + NADP+ <=> UDP-N-acetyl-3-(1-carboxyvinyl)-D-glucosamine + NADPH + H+ (R03192, EC 1.3.1.98). Catalysed by UDP-N-acetylmuramate dehydrogenase: Psest_1678.

Tryptophan biosynthesis, chorismate => tryptophan (module M00023, complete in this genome):
1) Chorismate <=> Anthranilate. Chorismate + Ammonia <=> Anthranilate + Pyruvate + H2O (R00985, EC 4.1.3.27). Catalysed by anthranilate synthase component I: Psest_3650; anthranilate synthase component II: Psest_3649. Alternatively: Chorismate + L-Glutamine <=> Anthranilate + Pyruvate + L-Glutamate (R00986, EC 4.1.3.27). Catalysed by anthranilate synthase component I: Psest_3650; anthranilate synthase component II: Psest_3649.
2) Anthranilate <=> N-(5-Phospho-D-ribosyl)anthranilate. N-(5-Phospho-D-ribosyl)anthranilate + Diphosphate <=> Anthranilate + 5-Phospho-alpha-D-ribose 1-diphosphate (R01073, EC 2.4.2.18). Catalysed by anthranilate phosphoribosyltransferase: Psest_3648.
3) N-(5-Phospho-D-ribosyl)anthranilate <=> 1-(2-Carboxyphenylamino)-1-deoxy-D-ribulose 5-phosphate (R03509, EC 5.3.1.24). Catalysed by phosphoribosylanthranilate isomerase: Psest_2584.
4) 1-(2-Carboxyphenylamino)-1-deoxy-D-ribulose 5-phosphate <=> Indoleglycerol phosphate. 1-(2-Carboxyphenylamino)-1-deoxy-D-ribulose 5-phosphate <=> Indoleglycerol phosphate + CO2 + H2O (R03508, EC 4.1.1.48). Catalysed by indole-3-glycerol phosphate synthase: Psest_3647.
5) Indoleglycerol phosphate <=> L-Tryptophan. L-Serine + Indoleglycerol phosphate <=> L-Tryptophan + D-Glyceraldehyde 3-phosphate + H2O (R02722, EC 4.2.1.20). Catalysed by tryptophan synthase alpha chain: Psest_0062; tryptophan synthase beta chain: Psest_0063, Psest_2636.

Threonine biosynthesis, aspartate => homoserine => threonine (module M00018, complete in this genome):
1) L-Aspartate <=> 4-Phospho-L-aspartate. Reaction R00480 (Psest_2988, Psest_4094), as in step 1 of module M00016.
2) 4-Phospho-L-aspartate <=> L-Aspartate 4-semialdehyde. Reaction R02291 (Psest_2588), as in step 2 of module M00016.
3) L-Aspartate 4-semialdehyde <=> L-Homoserine. L-Homoserine + NAD+ <=> L-Aspartate 4-semialdehyde + NADH + H+ (R01773, EC 1.1.1.3). Catalysed by homoserine dehydrogenase: Psest_3126. Alternatively: L-Homoserine + NADP+ <=> L-Aspartate 4-semialdehyde + NADPH + H+ (R01775, EC 1.1.1.3). Catalysed by homoserine dehydrogenase: Psest_3126.
4) L-Homoserine <=> O-Phospho-L-homoserine. ATP + L-Homoserine <=> ADP + O-Phospho-L-homoserine (R01771, EC 2.7.1.39). Catalysed by phosphoserine / homoserine phosphotransferase: Psest_2327; homoserine kinase type II: Psest_4221.
5) O-Phospho-L-homoserine <=> L-Threonine. O-Phospho-L-homoserine + H2O <=> L-Threonine + Orthophosphate (R01466, EC 4.2.3.1). Catalysed by threonine synthase: Psest_3125.

Lycopene biosynthesis, geranylgeranyl-PP => lycopene (module M00097, complete in this genome):
1) Geranylgeranyl diphosphate <=> Prephytoene diphosphate. 2 Geranylgeranyl diphosphate <=> Diphosphate + Prephytoene diphosphate (R02065, EC 2.5.1.32). Catalysed by 15-cis-phytoene synthase: Psest_0405.
2) Prephytoene diphosphate <=> 15-cis-Phytoene. Prephytoene diphosphate <=> Diphosphate + 15-cis-Phytoene (R04218, EC 2.5.1.32). Catalysed by 15-cis-phytoene synthase: Psest_0405.
3) 15-cis-Phytoene <=> 15,9'-dicis-Phytofluene. Reaction R09653. No gene is listed for this step.
4) 15,9'-dicis-Phytofluene <=> 9,15,9'-tricis-zeta-Carotene. Reaction R09654. No gene is listed for this step.
5) 9,15,9'-tricis-zeta-Carotene <=> 9,9'-dicis-zeta-Carotene. Reaction R09655. No gene is listed for this step.
6) 9,9'-dicis-zeta-Carotene <=> 7,9,9'-tricis-Neurosporene. Reaction R09656. No gene is listed for this step.
7) 7,9,9'-tricis-Neurosporene <=> 7,9,7',9'-tetracis-Lycopene. Reaction R09658. No gene is listed for this step.
8) 7,9,7',9'-tetracis-Lycopene <=> Lycopene. Reaction R07512. No gene is listed for this step.
9) From the product of step 2: 15-cis-Phytoene <=> all-trans-Phytofluene. 15-cis-Phytoene + Acceptor <=> all-trans-Phytofluene + Reduced acceptor (R09692, EC 1.3.99.28, 1.3.99.29, 1.3.99.31). Catalysed by phytoene desaturase: Psest_0404.
10) all-trans-Phytofluene <=> all-trans-zeta-Carotene. all-trans-Phytofluene + Acceptor <=> all-trans-zeta-Carotene + Reduced acceptor (R04787, EC 1.3.99.28, 1.3.99.29, 1.3.99.31). Catalysed by phytoene desaturase: Psest_0404.
11) all-trans-zeta-Carotene <=> all-trans-Neurosporene. all-trans-zeta-Carotene + Reduced acceptor + Oxygen <=> all-trans-Neurosporene + 2 H2O + Acceptor (R04798, EC 1.3.99.26, 1.3.99.28, 1.3.99.31). Catalysed by phytoene desaturase: Psest_0404.
12) all-trans-Neurosporene <=> Lycopene. all-trans-Neurosporene + Reduced acceptor + Oxygen <=> Lycopene + Acceptor + 2 H2O (R04800, EC 1.3.99.26, 1.3.99.31). Catalysed by phytoene desaturase: Psest_0404.

Denitrification, nitrate => nitrogen (module M00529, complete in this genome):
1) Nitrate <=> Nitrite. Nitrite + Acceptor + H2O <=> Nitrate + Reduced acceptor (R00798, EC 1.7.99.-). Catalysed by nitrate reductase / nitrite oxidoreductase, alpha subunit: Psest_3486; nitrate reductase / nitrite oxidoreductase, beta subunit: Psest_3485; assimilatory nitrate reductase catalytic subunit: Psest_1926; nitrate reductase gamma subunit: Psest_3483; nitrate reductase (cytochrome): Psest_3041; nitrate reductase (cytochrome), electron transfer subunit: Psest_3042.
  Alternative to step 1: Nitrate <=> Nitrite. 2 Ferrocytochrome + Nitrate <=> 2 Ferricytochrome + Nitrite + H2O (R03071, EC 1.9.6.1). Catalysed by nitrate reductase (cytochrome): Psest_3041.
2) Nitrite <=> Nitric oxide. Nitric oxide + H2O + Ferricytochrome c <=> Nitrite + Ferrocytochrome c + H+ (R00783, EC 1.7.2.1). Catalysed by nitrite reductase (NO-forming): Psest_2294; nitrite reductase (NO-forming) / hydroxylamine reductase: Psest_0815. Alternatively: Nitric oxide + H2O + Oxidized azurin <=> Nitrite + Reduced azurin + H+ (R00785, EC 1.7.2.1). Catalysed by nitrite reductase (NO-forming): Psest_2294; nitrite reductase (NO-forming) / hydroxylamine reductase: Psest_0815.
3) Nitric oxide <=> Nitrous oxide. 2 Nitric oxide + 2 Ferrocytochrome c + 2 H+ <=> Nitrous oxide + 2 Ferricytochrome c + H2O (R00294, EC 1.7.2.5). Catalysed by nitric oxide reductase subunit C: Psest_0826, Psest_2292; nitric oxide reductase subunit B: Psest_0827, Psest_2291.
4) Nitrous oxide <=> Nitrogen. Nitrogen + 2 Ferricytochrome c + H2O <=> Nitrous oxide + 2 Ferrocytochrome c + 2 H+ (R02804, EC 1.7.2.4). Catalysed by nitrous-oxide reductase: Psest_0793.

Pyrimidine deoxyribonucleotide biosynthesis, UDP => dTTP (module M00938, complete in this genome):
1) UDP <=> dUDP. Reaction R02018 (Psest_2731, Psest_4225, Psest_2732), as in step 7 of module M00053.
2) dUDP <=> dUTP. Reaction R02331 (Psest_1258), as in step 8 of module M00053.
3) dUTP <=> dUMP. dUTP + H2O <=> dUMP + Diphosphate (R02100, EC 3.6.1.23). Catalysed by dUTP diphosphatase: Psest_3805.
4) dUMP <=> dTMP. dUMP + 5,10-Methylenetetrahydrofolate <=> Dihydrofolate + dTMP (R02101, EC 2.1.1.45). Catalysed by thymidylate synthase: Psest_3858.
5) dTMP <=> dTDP. ATP + dTMP <=> ADP + dTDP (R02094, EC 2.7.4.9). Catalysed by dTMP kinase: Psest_1693.
6) dTDP <=> dTTP. ATP + dTDP <=> ADP + dTTP (R02093, EC 2.7.4.6). Catalysed by nucleoside-diphosphate kinase: Psest_1258.

Adenine ribonucleotide degradation, AMP => Urate (module M00958, complete in this genome):
1) AMP <=> IMP. Reaction R00181. No gene is listed for this step.
2) IMP <=> Inosine. IMP + H2O <=> Inosine + Orthophosphate (R01126, EC 3.1.3.5, 3.1.3.-). Catalysed by 5'/3'-nucleotidase: Psest_2810; GMP/IMP 5'-nucleotidase: Psest_3962.
3) From the substrate of step 1: AMP <=> Adenosine. AMP + H2O <=> Adenosine + Orthophosphate (R00183, EC 3.1.3.5). Catalysed by 5'/3'-nucleotidase: Psest_2810.
4) Adenosine <=> Inosine. Adenosine + H2O <=> Inosine + Ammonia (R01560, EC 3.5.4.4). Catalysed by purine-nucleoside/S-methyl-5'-thioadenosine phosphorylase / adenosine deaminase: Psest_0710.
5) Inosine <=> Hypoxanthine. Inosine + Orthophosphate <=> Hypoxanthine + alpha-D-Ribose 1-phosphate (R01863, EC 2.4.2.1). Catalysed by purine-nucleoside/S-methyl-5'-thioadenosine phosphorylase / adenosine deaminase: Psest_0710; purine/pyrimidine-nucleoside phosphorylase: Psest_2502.
6) Hypoxanthine <=> Xanthine. Hypoxanthine + NAD+ + H2O <=> Xanthine + NADH + H+ (R01768, EC 1.17.1.4). Catalysed by xanthine dehydrogenase YagR molybdenum-binding subunit: Psest_3444; xanthine dehydrogenase YagS FAD-binding subunit: Psest_3445; xanthine dehydrogenase small subunit: Psest_1211; xanthine dehydrogenase large subunit: Psest_1210; xanthine dehydrogenase YagT iron-sulfur-binding subunit: Psest_3446.
7) Xanthine <=> Urate. Xanthine + NAD+ + H2O <=> Urate + NADH + H+ (R02103, EC 1.17.1.4). Catalysed by xanthine dehydrogenase YagR molybdenum-binding subunit: Psest_3444; xanthine dehydrogenase YagS FAD-binding subunit: Psest_3445; xanthine dehydrogenase small subunit: Psest_1211; xanthine dehydrogenase large subunit: Psest_1210; xanthine dehydrogenase YagT iron-sulfur-binding subunit: Psest_3446.

Guanine ribonucleotide biosynthesis, IMP => GDP,GTP (module M00050, complete in this genome):
1) IMP <=> Xanthosine 5'-phosphate. IMP + NAD+ + H2O <=> Xanthosine 5'-phosphate + NADH + H+ (R01130, EC 1.1.1.205). Catalysed by IMP dehydrogenase: Psest_1286.
2) Xanthosine 5'-phosphate <=> GMP. ATP + Xanthosine 5'-phosphate + Ammonia <=> AMP + Diphosphate + GMP (R01230, EC 6.3.5.2). Catalysed by GMP synthase (glutamine-hydrolysing): Psest_1287. Alternatively: ATP + Xanthosine 5'-phosphate + L-Glutamine + H2O <=> AMP + Diphosphate + GMP + L-Glutamate (R01231, EC 6.3.5.2). Catalysed by GMP synthase (glutamine-hydrolysing): Psest_1287.
3) GMP <=> GDP. ATP + GMP <=> ADP + GDP (R00332, EC 2.7.4.8). Catalysed by guanylate kinase: Psest_3815.
4) GDP <=> GTP. ATP + GDP <=> ADP + GTP (R00330, EC 2.7.4.6). Catalysed by nucleoside-diphosphate kinase: Psest_1258.

Pyrimidine ribonucleotide biosynthesis, UMP => UDP/UTP,CDP/CTP (module M00052, complete in this genome):
1) UMP <=> UDP. ATP + UMP <=> ADP + UDP (R00158, EC 2.7.4.22). Catalysed by uridylate kinase: Psest_2840.
2) UDP <=> UTP. ATP + UDP <=> ADP + UTP (R00156, EC 2.7.4.6). Catalysed by nucleoside-diphosphate kinase: Psest_1258.
3) UTP <=> CTP. ATP + UTP + Ammonia <=> ADP + Orthophosphate + CTP (R00571, EC 6.3.4.2). Catalysed by CTP synthase: Psest_2824. Alternatively: ATP + UTP + L-Glutamine + H2O <=> ADP + Orthophosphate + CTP + L-Glutamate (R00573, EC 6.3.4.2). Catalysed by CTP synthase: Psest_2824.
4) CTP <=> CDP. ATP + CDP <=> ADP + CTP (R00570, EC 2.7.4.6). Catalysed by nucleoside-diphosphate kinase: Psest_1258.

Ectoine biosynthesis, aspartate => ectoine (module M00033, complete in this genome):
1) L-Aspartate <=> 4-Phospho-L-aspartate. Reaction R00480 (Psest_2988, Psest_4094), as in step 1 of module M00016.
2) 4-Phospho-L-aspartate <=> L-Aspartate 4-semialdehyde. Reaction R02291 (Psest_2588), as in step 2 of module M00016.
3) L-Aspartate 4-semialdehyde <=> L-2,4-Diaminobutanoate. L-Glutamate + L-Aspartate 4-semialdehyde <=> 2-Oxoglutarate + L-2,4-Diaminobutanoate (R06977, EC 2.6.1.76). Catalysed by diaminobutyrate-2-oxoglutarate transaminase: Psest_4091.
4) L-2,4-Diaminobutanoate <=> N(gamma)-Acetyldiaminobutyrate. L-2,4-Diaminobutanoate + Acetyl-CoA <=> N(gamma)-Acetyldiaminobutyrate + CoA (R06978, EC 2.3.1.178). Catalysed by L-2,4-diaminobutyric acid acetyltransferase: Psest_4090.
5) N(gamma)-Acetyldiaminobutyrate <=> Ectoine. N(gamma)-Acetyldiaminobutyrate <=> H2O + Ectoine (R06979, EC 4.2.1.108). Catalysed by L-ectoine synthase: Psest_4092.

Tyrosine degradation, tyrosine => homogentisate (module M00044, complete in this genome):
1) L-Tyrosine <=> 3-(4-Hydroxyphenyl)pyruvate. L-Tyrosine + 2-Oxoglutarate <=> 3-(4-Hydroxyphenyl)pyruvate + L-Glutamate (R00734, EC 2.6.1.1, 2.6.1.57, 2.6.1.9). Catalysed by aspartate aminotransferase: Psest_0779; histidinol-phosphate aminotransferase: Psest_1985, Psest_3297; aromatic-amino-acid transaminase: Psest_1295.
2) 3-(4-Hydroxyphenyl)pyruvate <=> Homogentisate. 3-(4-Hydroxyphenyl)pyruvate + Oxygen <=> Homogentisate + CO2 (R02521, EC 1.13.11.27). Catalysed by 4-hydroxyphenylpyruvate dioxygenase: Psest_3514.
3) Homogentisate <=> 4-Maleylacetoacetate. Homogentisate + Oxygen <=> 4-Maleylacetoacetate (R02519, EC 1.13.11.5). Catalysed by homogentisate 1,2-dioxygenase: Psest_3513.
4) 4-Maleylacetoacetate <=> 4-Fumarylacetoacetate (R03181, EC 5.2.1.2). Catalysed by maleylacetoacetate isomerase: Psest_3511.
5) 4-Fumarylacetoacetate <=> Acetoacetate + Fumarate. Acetoacetate + Fumarate <=> 4-Fumarylacetoacetate + H2O (R01364, EC 3.7.1.2). Catalysed by fumarylacetoacetate (FAA) hydrolase: Psest_3512.

NAD biosynthesis, aspartate => quinolinate => NAD (module M00115, complete in this genome):
1) L-Aspartate <=> Iminoaspartate. L-Aspartate + Oxygen <=> Iminoaspartate + Hydrogen peroxide (R00481, EC 1.4.3.16). Catalysed by L-aspartate oxidase: Psest_3101.
2) Iminoaspartate <=> Quinolinate. Quinolinate + 2 H2O + Orthophosphate <=> Iminoaspartate + Glycerone phosphate (R04292, EC 2.5.1.72). Catalysed by quinolinate synthase: Psest_1509.
3) Quinolinate <=> Nicotinate D-ribonucleotide. Nicotinate D-ribonucleotide + Diphosphate + CO2 <=> Quinolinate + 5-Phospho-alpha-D-ribose 1-diphosphate (R03348, EC 2.4.2.19). Catalysed by nicotinate-nucleotide pyrophosphorylase (carboxylating): Psest_0718.
4) Nicotinate D-ribonucleotide <=> Deamino-NAD+. ATP + Nicotinate D-ribonucleotide <=> Diphosphate + Deamino-NAD+ (R03005, EC 2.7.7.18). Catalysed by nicotinate-nucleotide adenylyltransferase: Psest_0509.
5) Deamino-NAD+ <=> NAD+. ATP + Deamino-NAD+ + Ammonia <=> AMP + Diphosphate + NAD+ (R00189, EC 6.3.1.5). Catalysed by NAD+ synthase: Psest_2536.

Pantothenate biosynthesis, valine/L-aspartate => pantothenate (module M00119, complete in this genome):
1) L-Valine <=> 3-Methyl-2-oxobutanoic acid. Reaction R01214 (Psest_0450), as in step 5 of module M00019.
2) 3-Methyl-2-oxobutanoic acid <=> 2-Dehydropantoate. 5,10-Methylenetetrahydrofolate + 3-Methyl-2-oxobutanoic acid + H2O <=> Tetrahydrofolate + 2-Dehydropantoate (R01226, EC 2.1.2.11). Catalysed by 3-methyl-2-oxobutanoate hydroxymethyltransferase: Psest_0996.
3) 2-Dehydropantoate <=> (R)-Pantoate. (R)-Pantoate + NADP+ <=> 2-Dehydropantoate + NADPH + H+ (R02472, EC 1.1.1.169). Catalysed by 2-dehydropantoate 2-reductase: Psest_1140, Psest_2330.
4) New starting compound: L-Aspartate <=> beta-Alanine. L-Aspartate <=> beta-Alanine + CO2 (R00489, EC 4.1.1.11). Catalysed by aspartate 1-decarboxylase: Psest_0994.
5) (R)-Pantoate + beta-Alanine <=> Pantothenate. ATP + (R)-Pantoate + beta-Alanine <=> AMP + Diphosphate + Pantothenate (R02473, EC 6.3.2.1). Catalysed by pantoate--beta-alanine ligase: Psest_0995.

Pentose phosphate pathway, non-oxidative phase, fructose-6P => ribose-5P (module M00007, complete in this genome):
1) D-Fructose 6-phosphate + D-Glyceraldehyde 3-phosphate <=> D-Erythrose 4-phosphate + D-Xylulose 5-phosphate (R01067, EC 2.2.1.1). Catalysed by transketolase: Psest_0328.
2) D-Erythrose 4-phosphate + D-Fructose 6-phosphate <=> Sedoheptulose 7-phosphate + D-Glyceraldehyde 3-phosphate. Sedoheptulose 7-phosphate + D-Glyceraldehyde 3-phosphate <=> D-Erythrose 4-phosphate + D-Fructose 6-phosphate (R08575, EC 2.2.1.2). Catalysed by transaldolase: Psest_2708.
3) Sedoheptulose 7-phosphate + D-Glyceraldehyde 3-phosphate <=> D-Ribose 5-phosphate + D-Xylulose 5-phosphate (R01641, EC 2.2.1.1). Catalysed by transketolase: Psest_0328.
4) D-Xylulose 5-phosphate <=> D-Ribulose 5-phosphate. D-Ribulose 5-phosphate <=> D-Xylulose 5-phosphate (R01529, EC 5.1.3.1). Catalysed by ribulose-phosphate 3-epimerase: Psest_3652.
5) D-Ribulose 5-phosphate <=> D-Ribose 5-phosphate. D-Ribose 5-phosphate <=> D-Ribulose 5-phosphate (R01056, EC 5.3.1.6). Catalysed by ribose 5-phosphate isomerase A: Psest_3867.

Coenzyme A biosynthesis, pantothenate => CoA (module M00120, complete in this genome):
1) Pantothenate <=> D-4'-Phosphopantothenate. ATP + Pantothenate <=> ADP + D-4'-Phosphopantothenate (R03018, EC 2.7.1.33). Catalysed by type III pantothenate kinase: Psest_3627.
2) D-4'-Phosphopantothenate <=> (R)-4'-Phosphopantothenoyl-L-cysteine. CTP + D-4'-Phosphopantothenate + L-Cysteine <=> CMP + Diphosphate + (R)-4'-Phosphopantothenoyl-L-cysteine (R04231, EC 6.3.2.5). Catalysed by phosphopantothenoylcysteine decarboxylase / phosphopantothenate---cysteine ligase: Psest_3804.
3) (R)-4'-Phosphopantothenoyl-L-cysteine <=> Pantetheine 4'-phosphate. (R)-4'-Phosphopantothenoyl-L-cysteine <=> Pantetheine 4'-phosphate + CO2 (R03269, EC 4.1.1.36). Catalysed by phosphopantothenoylcysteine decarboxylase / phosphopantothenate---cysteine ligase: Psest_3804.
4) Pantetheine 4'-phosphate <=> Dephospho-CoA. ATP + Pantetheine 4'-phosphate <=> Diphosphate + Dephospho-CoA (R03035, EC 2.7.7.3). Catalysed by pantetheine-phosphate adenylyltransferase: Psest_0244.
5) Dephospho-CoA <=> CoA. ATP + Dephospho-CoA <=> ADP + CoA (R00130, EC 2.7.1.24). Catalysed by dephospho-CoA kinase: Psest_3285.

Biotin biosynthesis, pimeloyl-ACP/CoA => biotin (module M00123, complete in this genome):
1) Pimeloyl-[acyl-carrier protein] <=> 8-Amino-7-oxononanoate. Pimeloyl-[acyl-carrier protein] + L-Alanine <=> 8-Amino-7-oxononanoate + Acyl-carrier protein + CO2 (R10124, EC 2.3.1.47). Catalysed by 8-amino-7-oxononanoate synthase: Psest_0412.
2) New starting compound: Pimeloyl-CoA <=> 8-Amino-7-oxononanoate. Pimeloyl-CoA + L-Alanine <=> 8-Amino-7-oxononanoate + CoA + CO2 (R03210, EC 2.3.1.47). Catalysed by 8-amino-7-oxononanoate synthase: Psest_0412.
3) 8-Amino-7-oxononanoate <=> 7,8-Diaminononanoate. S-Adenosyl-L-methionine + 8-Amino-7-oxononanoate <=> S-Adenosyl-4-methylthio-2-oxobutanoate + 7,8-Diaminononanoate (R03231, EC 2.6.1.62). Catalysed by adenosylmethionine---8-amino-7-oxononanoate aminotransferase: Psest_0306.
4) 7,8-Diaminononanoate <=> Dethiobiotin. ATP + 7,8-Diaminononanoate + CO2 <=> ADP + Orthophosphate + Dethiobiotin (R03182, EC 6.3.3.3). Catalysed by dethiobiotin synthetase: Psest_0415.
5) Dethiobiotin <=> Biotin. Dethiobiotin + Sulfur donor + 2 S-Adenosyl-L-methionine + 2 e- + 2 H+ <=> Biotin + 2 L-Methionine + 2 5'-Deoxyadenosine (R01078, EC 2.8.1.6). Catalysed by biotin synthase: Psest_0411.

Molybdenum cofactor biosynthesis, GTP => molybdenum cofactor (module M00880, complete in this genome):
1) GTP <=> (8S)-3',8-Cyclo-7,8-dihydroguanosine 5'-triphosphate. GTP + S-Adenosyl-L-methionine + Reduced acceptor <=> (8S)-3',8-Cyclo-7,8-dihydroguanosine 5'-triphosphate + 5'-Deoxyadenosine + L-Methionine + Acceptor (R09394, EC 4.1.99.22). Catalysed by GTP 3',8-cyclase: Psest_2511, Psest_3481.
2) (8S)-3',8-Cyclo-7,8-dihydroguanosine 5'-triphosphate <=> Precursor Z. (8S)-3',8-Cyclo-7,8-dihydroguanosine 5'-triphosphate + H2O <=> Precursor Z + Diphosphate (R11372, EC 4.6.1.17). Catalysed by cyclic pyranopterin monophosphate synthase: Psest_3170.
3) Precursor Z <=> Molybdopterin. Precursor Z + 2 Thiocarboxy-[sulfur-carrier protein] <=> Molybdopterin + 2 Sulfur-carrier protein (R09395, EC 2.8.1.12). Catalysed by molybdopterin synthase catalytic subunit: Psest_3168.
4) Molybdopterin <=> Adenylated molybdopterin. ATP + Molybdopterin <=> Diphosphate + Adenylated molybdopterin (R09726, EC 2.7.7.75). Catalysed by molybdopterin adenylyltransferase: Psest_3480.
5) Adenylated molybdopterin <=> Molybdoenzyme molybdenum cofactor. Adenylated molybdopterin + Molybdate <=> Molybdoenzyme molybdenum cofactor + AMP + H2O (R09735, EC 2.10.1.1). Catalysed by molybdopterin molybdotransferase: Psest_3479.

Adenine ribonucleotide biosynthesis, IMP => ADP,ATP (module M00049, complete in this genome):
1) IMP <=> N6-(1,2-Dicarboxyethyl)-AMP. GTP + IMP + L-Aspartate <=> GDP + Orthophosphate + N6-(1,2-Dicarboxyethyl)-AMP (R01135, EC 6.3.4.4). Catalysed by adenylosuccinate synthase: Psest_0688.
2) N6-(1,2-Dicarboxyethyl)-AMP <=> AMP. N6-(1,2-Dicarboxyethyl)-AMP <=> Fumarate + AMP (R01083, EC 4.3.2.2). Catalysed by adenylosuccinate lyase: Psest_2019.
3) AMP <=> ADP. ATP + AMP <=> 2 ADP (R00127, EC 2.7.4.3). Catalysed by adenylate kinase: Psest_1558.
4) ADP <=> ATP. ATP + NDP <=> ADP + Nucleoside triphosphate (R00331, EC 2.7.4.6). Catalysed by nucleoside-diphosphate kinase: Psest_1258.

CMP-KDO biosynthesis, ribulose-5P => CMP-KDO (module M00063, complete in this genome):
1) D-Ribulose 5-phosphate <=> D-Arabinose 5-phosphate. D-Arabinose 5-phosphate <=> D-Ribulose 5-phosphate (R01530, EC 5.3.1.13). Catalysed by arabinose-5-phosphate isomerase: Psest_3308.
2) D-Arabinose 5-phosphate <=> 3-Deoxy-D-manno-octulosonate 8-phosphate. 3-Deoxy-D-manno-octulosonate 8-phosphate + Orthophosphate <=> Phosphoenolpyruvate + D-Arabinose 5-phosphate + H2O (R03254, EC 2.5.1.55). Catalysed by 2-dehydro-3-deoxyphosphooctonate aldolase (KDO 8-P synthase): Psest_2823.
3) 3-Deoxy-D-manno-octulosonate 8-phosphate <=> 3-Deoxy-D-manno-octulosonate. 3-Deoxy-D-manno-octulosonate 8-phosphate + H2O <=> 3-Deoxy-D-manno-octulosonate + Orthophosphate (R03350, EC 3.1.3.45). Catalysed by 3-deoxy-D-manno-octulosonate 8-phosphate phosphatase (KDO 8-P phosphatase): Psest_3309.
4) 3-Deoxy-D-manno-octulosonate <=> CMP-3-deoxy-D-manno-octulosonate. CTP + 3-Deoxy-D-manno-octulosonate <=> Diphosphate + CMP-3-deoxy-D-manno-octulosonate (R03351, EC 2.7.7.38). Catalysed by 3-deoxy-manno-octulosonate cytidylyltransferase (CMP-KDO synthetase): Psest_1676.

Entner-Doudoroff pathway, glucose-6P => glyceraldehyde-3P + pyruvate (module M00008, complete in this genome):
1) beta-D-Glucose 6-phosphate <=> D-Glucono-1,5-lactone 6-phosphate. beta-D-Glucose 6-phosphate + NADP+ <=> D-Glucono-1,5-lactone 6-phosphate + NADPH + H+ (R02736, EC 1.1.1.363, 1.1.1.49). Catalysed by glucose-6-phosphate 1-dehydrogenase: Psest_0852, Psest_1996, Psest_4089.
2) D-Glucono-1,5-lactone 6-phosphate <=> 6-Phospho-D-gluconate. D-Glucono-1,5-lactone 6-phosphate + H2O <=> 6-Phospho-D-gluconate (R02035, EC 3.1.1.31). Catalysed by 6-phosphogluconolactonase: Psest_0853, Psest_1997; 6-phosphogluconolactonase: Psest_4141.
3) 6-Phospho-D-gluconate <=> 2-Dehydro-3-deoxy-6-phospho-D-gluconate. 6-Phospho-D-gluconate <=> 2-Dehydro-3-deoxy-6-phospho-D-gluconate + H2O (R02036, EC 4.2.1.12). Catalysed by phosphogluconate dehydratase: Psest_0849, Psest_1892.
4) 2-Dehydro-3-deoxy-6-phospho-D-gluconate <=> D-Glyceraldehyde 3-phosphate + Pyruvate (R05605, EC 4.1.2.14). Catalysed by 2-dehydro-3-deoxyphosphogluconate aldolase / (4S)-4-hydroxy-2-oxoglutarate aldolase: Psest_0854, Psest_1998.

Assimilatory sulfate reduction, sulfate => H2S (module M00176, complete in this genome):
1) Sulfate <=> Adenylyl sulfate. ATP + Sulfate <=> Diphosphate + Adenylyl sulfate (R00529, EC 2.7.7.4). Catalysed by bifunctional enzyme CysN/CysC: Psest_3293; sulfate adenylyltransferase subunit 2: Psest_3294.
2) Adenylyl sulfate <=> 3'-Phosphoadenylyl sulfate. ATP + Adenylyl sulfate <=> ADP + 3'-Phosphoadenylyl sulfate (R00509, EC 2.7.1.25). Catalysed by bifunctional enzyme CysN/CysC: Psest_3293.
3) 3'-Phosphoadenylyl sulfate <=> Sulfite. Thioredoxin + 3'-Phosphoadenylyl sulfate <=> Thioredoxin disulfide + Sulfite + Adenosine 3',5'-bisphosphate (R02021, EC 1.8.4.8). Catalysed by phosphoadenosine phosphosulfate reductase: Psest_2328.
4) Sulfite <=> Hydrogen sulfide. Hydrogen sulfide + 3 NADP+ + 3 H2O <=> Sulfite + 3 NADPH + 3 H+ (R00858, EC 1.8.1.2). Catalysed by sulfite reductase (NADPH) flavoprotein alpha-component: Psest_3345; sulfite reductase (NADPH) hemoprotein beta-component: Psest_2089; anaerobic sulfite reductase subunit B: Psest_3903.

Glycine cleavage system (module M00621, complete in this genome):
1) Glycine + Lipoylprotein <=> [Protein]-S8-aminomethyldihydrolipoyllysine + CO2 (R03425, EC 1.4.4.2). Catalysed by glycine cleavage system P protein (glycine dehydrogenase): Psest_0183.
2) [Protein]-S8-aminomethyldihydrolipoyllysine + Tetrahydrofolate <=> Dihydrolipoylprotein + 5,10-Methylenetetrahydrofolate + Ammonia (R04125, EC 2.1.2.10). Catalysed by glycine cleavage system T protein (aminomethyltransferase): Psest_0181.
3) Dihydrolipoylprotein <=> Lipoylprotein. Dihydrolipoylprotein + NAD+ <=> Lipoylprotein + NADH + H+ (R03815, EC 1.8.1.4). Catalysed by dihydrolipoyl dehydrogenase: Psest_2492.
4) From the substrate of step 2: Glycine + Tetrahydrofolate <=> Ammonia + 5,10-Methylenetetrahydrofolate. Glycine + Tetrahydrofolate + NAD+ <=> 5,10-Methylenetetrahydrofolate + Ammonia + CO2 + NADH + H+ (R01221, EC 1.4.1.27). Catalysed by glycine cleavage system P protein (glycine dehydrogenase): Psest_0183; dihydrolipoyl dehydrogenase: Psest_2492; glycine cleavage system T protein (aminomethyltransferase): Psest_0181; glycine cleavage system H protein: Psest_0182, Psest_4125.

Dissimilatory nitrate reduction, nitrate => ammonia (module M00530, complete in this genome):
1) Nitrate <=> Nitrite. Reaction R00798 (Psest_3486, Psest_3485, Psest_1926, Psest_3483, Psest_3041, Psest_3042), as in step 1 of module M00529. Alternatively: Nitrate + Hydroquinone <=> Nitrite + Quinone + H2O (R09497, EC 1.7.5.1). Catalysed by nitrate reductase / nitrite oxidoreductase, alpha subunit: Psest_3486; nitrate reductase / nitrite oxidoreductase, beta subunit: Psest_3485; nitrate reductase gamma subunit: Psest_3483. Alternatively: Reaction R03071 (Psest_3041), as in the alternative to step 1 of module M00529.
